Citrate cycle (TCA cycle) in Psychroflexus torquis (strain ATCC 700755 / ACAM 623)
Subsystem of Path2Models BMID000000142703, a genome-scale metabolic model of Psychroflexus torquis (strain ATCC 700755 / ACAM 623). It holds 26 reactions and 26 genes.
The model assigns no subsystems; reactions are grouped by the KEGG pathway of their KEGG reaction, so a group may be only a fragment of its pathway. Arrows are two-way because the pipeline did not curate directions.

1. oxalosuccinate carboxy-lyase (2-oxoglutarate-forming), EC 1.1.1.41, 1.1.1.42, 4.1.1.-
   H(+) + oxalatosuccinate(3-) ⇌ CO(2) + 2-oxoglutarate  (intracellular)
   Genes: P700755_002498 or P700755_003344

2. R00621, EC 1.2.4.2
   2 H(+) + 2-oxoglutarate + Thiamine diphosphate ⇌ CO(2) + 3-Carboxy-1-hydroxypropyl-ThPP  (intracellular)
   Genes: P700755_002441 or P700755_002442 or P700755_003187 or P700755_003260 or P700755_003352

3. R03316, EC 1.2.4.2
   [Dihydrolipoyllysine-residue succinyltransferase] S-succinyldihydrolipoyllysine + Thiamine diphosphate ⇌ 3-Carboxy-1-hydroxypropyl-ThPP + Enzyme N6-(lipoyl)lysine  (intracellular)
   Genes: P700755_002441 or P700755_002442 or P700755_003187 or P700755_003260 or P700755_003352

4. R03270, EC 1.2.4.1
   H(+) + [Dihydrolipoyllysine-residue acetyltransferase] S-acetyldihydrolipoyllysine + Thiamine diphosphate ⇌ 2-Hydroxyethyl-ThPP + Enzyme N6-(lipoyl)lysine  (intracellular)
   Genes: P700755_002513 or P700755_003072 or P700755_002514 or P700755_003260 or P700755_003352

5. pyruvate:thiamin diphosphate acetaldehydetransferase (decarboxylating), EC 1.2.4.1, 2.2.1.6, 4.1.1.1
   H(+) + H(+) + pyruvate + Thiamine diphosphate ⇌ CO(2) + 2-Hydroxyethyl-ThPP  (intracellular)
   Genes: P700755_002513 or P700755_003072 or P700755_000065 or P700755_000066 or P700755_002514 or P700755_003260 or P700755_003352

6. ATP:oxaloacetate carboxy-lyase (transphosphorylating;phosphoenolpyruvate-forming), EC 4.1.1.49
   CO(2) + ADP + phosphoenolpyruvate ⇌ ATP + oxaloacetate  (intracellular)
   Genes: P700755_001043

7. acetyl-CoA:oxaloacetate C-acetyltransferase (thioester-hydrolysing), EC 2.3.3.1, 2.3.3.3, 4.1.3.7
   H2O + acetyl-CoA(4-) + oxaloacetate ⇌ H(+) + CoA + citrate  (intracellular)
   Genes: P700755_000985

8. citrate hydro-lyase (cis-aconitate-forming), EC 4.2.1.3, 4.2.1.4
   H2O + cis-aconitate(3-) ⇌ citrate  (intracellular)
   Genes: P700755_003054 or P700755_003821

9. acetyl-CoA:oxaloacetate C-acetyltransferase [(pro-S)-carboxymethyl-forming, ADP-phosphorylating], EC 2.3.3.8, 4.1.3.6
   CoA + citrate + ATP ⇌ acetyl-CoA(4-) + oxaloacetate + ADP + phosphate  (intracellular)
   Genes: P700755_000985

10. acetyl-CoA:enzyme N6-(dihydrolipoyl)lysine S-acetyltransferase, EC 2.3.1.12
   dihydrolipoylprotein + acetyl-CoA(4-) ⇌ CoA + [Dihydrolipoyllysine-residue acetyltransferase] S-acetyldihydrolipoyllysine  (intracellular)
   Genes: P700755_002514 or P700755_002513 or P700755_003072 or P700755_003260 or P700755_003352

11. pyruvate:ferredoxin 2-oxidoreductase (CoA-acetylating), EC 1.2.7.-, 1.2.7.1
   H(+) + CO(2) + reduced ferredoxin + acetyl-CoA(4-) ⇌ CoA + oxidized ferredoxin + pyruvate  (intracellular)
   Genes: P700755_002513 or P700755_002514 or P700755_003072 or P700755_003260 or P700755_003352

12. 2-oxoglutarate:ferredoxin oxidoreductase (decarboxylating), EC 1.2.7.3
   2 H(+) + CO(2) + 2 reduced ferredoxin + succinyl-CoA(5-) ⇌ CoA + 2 oxidized ferredoxin + 2-oxoglutarate  (intracellular)
   Genes: P700755_002441 or P700755_002442 or P700755_003187 or P700755_003260 or P700755_003352

13. Isocitrate:NAD+ oxidoreductase (decarboxylating), EC 1.1.1.286, 1.1.1.41
   NAD(+) + isocitrate(3-) ⇌ NADH(2-) + CO(2) + 2-oxoglutarate  (intracellular)
   Genes: P700755_002498 or P700755_003344

14. GTP:oxaloacetate carboxy-lyase (adding GTP;phosphoenolpyruvate-forming), EC 4.1.1.32
   H(+) + oxaloacetate + GTP ⇌ CO(2) + GDP(2-) + phosphoenolpyruvate  (intracellular)
   Genes: P700755_001043

15. ITP:oxaloacetate carboxy-lyase (adding ITP; phosphoenolpyruvate-forming), EC 4.1.1.32, 4.1.1.49
   H(+) + CO(2) + phosphoenolpyruvate + IDP ⇌ ITP(3-) + oxaloacetate  (intracellular)
   Genes: P700755_001043

16. Succinate:CoA ligase (IDP-forming), EC 6.2.1.4
   H(+) + phosphate + IDP + succinyl-CoA(5-) ⇌ CoA + succinate(2-) + ITP(3-)  (intracellular)
   Genes: P700755_003101 or P700755_003870

17. Succinate:CoA ligase (ADP-forming), EC 6.2.1.4, 6.2.1.5
   ADP + phosphate + succinyl-CoA(5-) ⇌ CoA + succinate(2-) + ATP  (intracellular)
   Genes: P700755_003101 or P700755_003870

18. Succinate:CoA ligase (GDP-forming), EC 6.2.1.4
   H(+) + CoA + succinate(2-) + GTP ⇌ GDP(2-) + phosphate + succinyl-CoA(5-)  (intracellular)
   Genes: P700755_003101 or P700755_003870

19. succinyl-CoA:enzyme N6-(dihydrolipoyl)lysine S-succinyltransferase, EC 2.3.1.61
   dihydrolipoylprotein + succinyl-CoA(5-) ⇌ CoA + [Dihydrolipoyllysine-residue succinyltransferase] S-succinyldihydrolipoyllysine  (intracellular)
   Genes: P700755_002442 or P700755_003187 or P700755_002441 or P700755_003260 or P700755_003352

20. Succinate:ubiquinone oxidoreductase, EC 1.3.5.1
   succinate(2-) + Ubiquinone ⇌ Ubiquinol + fumarate(2-)  (intracellular)
   Genes: P700755_002051 or P700755_002052 or P700755_002053

21. (S)-malate hydro-lyase (fumarate-forming), EC 4.2.1.2
   H2O + fumarate(2-) ⇌ (S)-malate  (intracellular)
   Genes: P700755_000508

22. (S)-malate:NAD+ oxidoreductase, EC 1.1.1.299, 1.1.1.37, 1.1.1.38
   H(+) + NADH(2-) + oxaloacetate ⇌ NAD(+) + (S)-malate  (intracellular)
   Genes: P700755_002629

23. enzyme N6-(dihydrolipoyl)lysine:NAD+ oxidoreductase, EC 1.8.1.4
   H(+) + NADH(2-) + Enzyme N6-(lipoyl)lysine ⇌ dihydrolipoylprotein + NAD(+)  (intracellular)
   Genes: P700755_003260 or P700755_003352 or P700755_002441 or P700755_002442 or P700755_003187 or P700755_000488 or P700755_000787 or P700755_002513 or P700755_002514 or P700755_003072

24. Pyruvate:carbon-dioxide ligase (ADP-forming), EC 6.4.1.1
   pyruvate + ATP + bicarbonate ⇌ H(+) + oxaloacetate + ADP + phosphate  (intracellular)
   Genes: P700755_001824

25. Isocitrate:NADP+ oxidoreductase, EC 1.1.1.42
   H(+) + oxalatosuccinate(3-) + NADPH ⇌ NADP(+) + isocitrate(3-)  (intracellular)
   Genes: P700755_002498 or P700755_003344

26. isocitrate hydro-lyase (cis-aconitate-forming), EC 4.2.1.3
   H2O + cis-aconitate(3-) ⇌ isocitrate(3-)  (intracellular)
   Genes: P700755_003054 or P700755_003821

Genes: P700755_002513, P700755_003072, P700755_000065, P700755_000066, P700755_002514, P700755_003260, P700755_003352, P700755_002441, P700755_002442, P700755_003187, P700755_000488, P700755_000787, P700755_001043, P700755_003101, P700755_003870, P700755_002498, P700755_003344, P700755_000508, P700755_003054, P700755_003821, P700755_000985, P700755_002629, P700755_001824, P700755_002051, P700755_002052, P700755_002053